One subsystem of SRR9206067.asm1 (Gibbons-Lab/2021_microbiome_course_data), a genome-scale metabolic model of an organism or community that the file does not name: 17 reactions and 12 genes.
The model file names no subsystems; reactions are grouped by the subsystem or pathway that their identifiers have in BiGG, VMH, KEGG or MetaCyc, so a group may be only a fragment of its pathway.

- Acetyl-CoA + H2O + 2,3,4,5-Tetrahydrodipicolinate <-> N Acetyl L 2 amino 6 oxopimelate + Coenzyme A in the cytosol. Tetrahydrodipicolinate acetyltransferase (EC 2.3.1.-, 2.3.1.89), encoded by k141_21_107.
- N Acetyl L 2 amino 6 oxopimelate + L-Glutamate -> N6 Acetyl LL 2 6 diaminopimelate + 2-Oxoglutarate in the cytosol. Acetyl L L diaminopimelate aminotransferase, encoded by k141_37_77.
- N6 Acetyl LL 2 6 diaminopimelate + H2O <-> LL-2,6-Diaminoheptanedioate + Acetate in the cytosol. N6 acetyl LL 2 6 diaminoheptanedioate amidohydrolase, no gene assigned.
- L-Glutamate + 3-(Imidazol-4-yl)-2-oxopropyl phosphate <-> 2-Oxoglutarate + L-Histidinol phosphate in the cytosol. Histidinol phosphate transaminase (EC 2.6.1.9), encoded by k141_41_263.
- (R)-2,3-Dihydroxy-3-methylpentanoate -> R 2 Oxo 3 methylpentanoate + H2O in the cytosol. Dihydroxy acid dehydratase  2 3 dihydroxy 3 methylpentanoate, encoded by k141_54_297.
- H2O + L-Isoleucine + Nicotinamide adenine dinucleotide <-> R 2 Oxo 3 methylpentanoate + H+ + Nicotinamide adenine dinucleotide - reduced + Ammonium in the cytosol. Isoleucine dehydrogenase (EC 1.4.1.20, 1.4.1.9), no gene assigned.
- 3-Hydroxy-2-methylpropanoate + Nicotinamide adenine dinucleotide -> 2-Methyl-3-oxopropanoate + H+ + Nicotinamide adenine dinucleotide - reduced in the cytosol. 3 hydroxyisobutyrate dehydrogenase, no gene assigned.
- L-Glutamine + 5-[(5-phospho-1-deoxyribulos-1-ylamino)methylideneamino]-1-(5-phosphoribosyl)imidazole-4-carboxamide -> 5-Amino-1-(5-Phospho-D-ribosyl)imidazole-4-carboxamide + D-erythro-1-(Imidazol-4-yl)glycerol 3-phosphate + L-Glutamate + H+ in the cytosol. Imidazole glycerol 3 phosphate synthase (EC 2.4.2.-, 4.1.3.-), encoded by k141_41_130 or (k141_41_130 and k141_41_132).
- 4-Imidazolone-5-propanoate + H2O -> N-Formimidoyl-L-glutamate in the cytosol. Imidazolonepropionase (EC 3.5.2.7), encoded by k141_21_12.
- L Methionine S oxide + Reduced thioredoxin -> H2O + L-Methionine + Oxidized thioredoxin in the cytosol. L methionine S oxide reductase  trdrd (EC 1.8.4.13, 1.8.4.14), encoded by k141_54_124.
- Hydrogen peroxide + L-Methionine -> H2O + L methionine R oxide in the cytosol. L methionine R oxide  H2O2, encoded by k141_54_124.
- L methionine R oxide + Reduced thioredoxin -> H2O + L-Methionine + Oxidized thioredoxin in the cytosol. L methionine R oxide reductase  trdrd, encoded by k141_54_124.
- H2O + 1-(5-Phosphoribosyl)-AMP -> 1-(5-Phosphoribosyl)-5-[(5-phosphoribosylamino)methylideneamino]imidazole-4-carboxamide in the cytosol. Phosphoribosyl AMP cyclohydrolase (EC 3.5.4.19), encoded by k141_41_129.
- H2O + S-Ribosyl-L-homocysteine -> L-Homocysteine + D-Ribose in the cytosol. 5 deoxyribos 5 ylhomocysteinase (EC 4.4.1.21), no gene assigned.
- Methanethiol + O-Succinyl-L-homoserine -> H+ + L-Methionine + Succinate in the cytosol. O succinylhomoserine lyase  methanethiol (EC 4.2.99.9), encoded by k141_54_100.
- L-Cysteine + H2O -> Hydrogen sulfide + Ammonium + Pyruvate in the cytosol. Tryptophanase  L cysteine (EC 4.4.1.1, 4.4.1.28, 4.4.1.8), encoded by k141_20_72.
- 2-keto-4-methylthiobutyrate + L-Aspartate -> L-Methionine + Oxaloacetate in the cytosol. 2 keto 4 methylthiobutyrate transamination, encoded by k141_6_26.

Genes: k141_21_107, k141_37_77, k141_54_297, k141_41_263, k141_41_130, k141_41_132, k141_21_12, k141_54_124, k141_41_129, k141_54_100, k141_20_72, k141_6_26

Subsystem: Amino acids and related molecules